Generated by homology with MetaCyc database (JunGeng/Microbiota-D3): formaldehyde assimilation III (dihydroxyacetone cycle)
Organism: Streptococcus salivarius
8 reactions and 7 genes.

reaction | equation | compartment | EC | gene rule | PMID
F16ALDOLASE-RXN: fructose-bisphosphate aldolase;fructose-1,6-bisphosphate aldolase;D-fructose-1,6-bisphosphate D-glyceraldehyde-3-phosphate-lyase (glycerone-phosphate-forming);fructose bisphosphate aldolase;D-fructose 1,6-bisphosphate aldolase | beta-D-fructose 1,6-bisphosphate ⇌ glycerone phosphate + D-glyceraldehyde 3-phosphate | system | 4.1.2.13 | WP_038676880.1 | -
TRIOSEPISOMERIZATION-RXN: triose phosphate isomerase;D-glyceraldehyde-3-phosphate aldose-ketose-isomerase;triosephosphate isomerase;triose-phosphate isomerase | D-glyceraldehyde 3-phosphate ⇌ glycerone phosphate | system | 5.3.1.1 | WP_002885895.1 | -
GAPOXNPHOSPHN-RXN: glyceraldehyde-3-phosphate dehydrogenase;NAD-dependent glyceraldehyde-3-phosphate dehydrogenase;NAD+-dependent glyceraldehyde-3-phosphate dehydrogenase;glyceraldehyde 3-phosphate dehydrogenase | D-glyceraldehyde 3-phosphate + NAD+ + phosphate ⇌ 3-phospho-D-glyceroyl-phosphate + NADH + H+ | system | 1.2.1.12 | WP_002884461.1 | -
PHOSGLYPHOS-RXN: phosphoglycerate kinase;3-phosphoglycerate kinase | ATP + 3-phospho-D-glycerate ⇌ ADP + 3-phospho-D-glyceroyl-phosphate | system | 2.7.2.3 | WP_002884739.1 | -
2TRANSKETO-RXN: transketolase;D-fructose 6-phosphate:D-glyceraldehyde-3-phosphate glycolaldehydetransferase | D-erythrose 4-phosphate + D-xylulose 5-phosphate ⇌ beta-D-fructofuranose 6-phosphate + D-glyceraldehyde 3-phosphate | system | 2.2.1.1 | WP_038675476.1 | -
1TRANSKETO-RXN: transketolase;sedoheptulose-7-phosphate:D-glyceraldehyde-3-phosphate glycoaldehyde transferase | Sedoheptulose7-phosphate + D-glyceraldehyde 3-phosphate ⇌ ribose-5-phosphate + D-xylulose 5-phosphate | system | 2.2.1.1 | WP_038675476.1 | -
RIB5PISOM-RXN: ribose-5-phosphate isomerase;ribose-5-phosphate isomerase A;ribose 5-phosphate isomerase | ribose-5-phosphate ⇌ D-ribulose 5-phosphate | system | 5.3.1.6 | WP_002884973.1 | -
RIBULP3EPIM-RXN: ribulose-phosphate 3-epimerase;ribulose phosphate 3-epimerase;pentose-5-phosphate 3-epimerase | D-ribulose 5-phosphate ⇌ D-xylulose 5-phosphate | system | 5.1.3.1 | WP_002884311.1 | -

Genes: WP_002884461.1, WP_038676880.1, WP_038675476.1, WP_002884311.1, WP_002884973.1, WP_002885895.1, WP_002884739.1